glutathione-mediated detoxification I in Thalassiosira pseudonana
Subsystem of 16bestgem Thalassiosira pseudonana, a genome-scale metabolic model of Thalassiosira pseudonana. It holds 6 reactions and 37 genes.

- an L-cysteine-S-conjugate + acetyl-CoA → a mercapturate + CoA + H+ in the cytosol. acetyl-CoA:S-substituted L-cysteine N-acetyltransferase, encoded by THAPSDRAFT_3913.
- glutathione + RX → a glutathione-S-conjugate + Halide in the cytosol. GSHTRAN-RXN, encoded by (THAPSDRAFT_33717) or (THAPSDRAFT_38449 and THAPSDRAFT_24965) or (THAPSDRAFT_261387) or (THAPSDRAFT_270291 and THAPSDRAFT_270295) or (THAPSDRAFT_269866) or (THAPSDRAFT_19639 and THAPSDRAFT_19662) or (THAPSDRAFT_8861) or (THAPSDRAFT_1696 and THAPSDRAFT_23834 and THAPSDRAFT_20404) or (THAPSDRAFT_264365) or (THAPSDRAFT_19639) or (THAPSDRAFT_268773) or (THAPS_23356) or (THAPSDRAFT_1754) or (THAPSDRAFT_1051) or (THAPSDRAFT_bd1837 and THAPSDRAFT_3149) or (THAPSDRAFT_bd1837 and THAPSDRAFT_3149 and THAPSDRAFT_268773) or (THAPSDRAFT_5852) or (THAPSDRAFT_263562) or (THAPSDRAFT_37607) or (THAPSDRAFT_264121) or (THAPSDRAFT_4726) or (THAPSDRAFT_38449) or (THAPSDRAFT_656) or (THAPSDRAFT_24965) or (THAPSDRAFT_bd718) or (THAPSDRAFT_3149) or (THAPSDRAFT_268449) or (THAPSDRAFT_4755) or (THAPSDRAFT_bd1837) or (THAPSDRAFT_261582).
- a glutathione-S-conjugate + H2O → an (L-cysteinylglycine)-S-conjugate + L-glutamate in the cytosol. RXN-6641, encoded by (THAPSDRAFT_264759 and THAPSDRAFT_263836) or (THAPSDRAFT_262573).
- a glutathione-S-conjugate [cytosol] + ATP [cytosol] + H2O [cytosol] → ADP [cytosol] + phosphate [cytosol] + H+ [cytosol] + a glutathione-S-conjugate [extracellular]. TRANS-RXN-358, encoded by THAPSDRAFT_bd790.
- 2-aminoprop-2-enoate → 2-iminopropanoate in the cytosol. RXN-15124, no gene assigned.
- 2-iminopropanoate + H2O → pyruvate + ammonium in the cytosol. RXN-15127, encoded by (THAPSDRAFT_33437) or (THAPSDRAFT_36273).